One subsystem of Clostridium_perfringens_ATCC_13124_SEED_model (Waschina/gapseqEval), a genome-scale metabolic model of Clostridium perfringens ATCC 13124: 4 reactions and 4 genes.
The model file names no subsystems; reactions are grouped by the subsystem or pathway that their identifiers have in BiGG, VMH, KEGG or MetaCyc, so a group may be only a fragment of its pathway.

1. rxn04779, EC 3.5.4.-
   H2O + H+ + Cyromazine <=> NH3 + N-Cyclopropylammeline  (cytosol_0)
   Genes: fig|195103.10.peg.1278

2. rxn04780, EC 3.5.4.-
   H2O + H+ + N-Cyclopropylammeline <=> NH3 + N-Cyclopropylammelide  (cytosol_0)
   Genes: fig|195103.10.peg.1278

3. rxn04781, EC 3.5.4.-
   H2O + H+ + N-Cyclopropylammelide <=> Cyanuric acid + Cyclopropylamine  (cytosol_0)
   Genes: fig|195103.10.peg.1278

4. biuret amidohydrolase, EC 3.5.1.84
   H2O + Biuret <=> NH3 + Allophanate  (cytosol_0)
   Genes: fig|195103.10.peg.727 or fig|195103.10.peg.1942 or fig|195103.10.peg.1830

Genes: fig|195103.10.peg.1278, fig|195103.10.peg.727, fig|195103.10.peg.1942, fig|195103.10.peg.1830

Subsystem: Atrazine degradation